Fructose and mannose metabolism in Akkermansia muciniphila
Subsystem of . (ModelSEED/MicrobiomeNotebooks), a genome-scale metabolic model of Akkermansia muciniphila. It holds 9 reactions and 8 genes.
The model file names no subsystems; reactions are grouped by the subsystem or pathway that their identifiers have in BiGG, VMH, KEGG or MetaCyc, so a group may be only a fragment of its pathway.

1. D-Fructose 1-phosphate D-glyceraldehyde-3-phosphate-lyase (rxn01870_c0), EC 4.1.2.13
   D-fructose-1-phosphate <-> Glycerone-phosphate + D-Glyceraldehyde  (cytosol)
   Genes: IKGMED_03735

2. GDP-L-fucose:NADP+ 4-oxidoreductase (3,5-epimerizing) (rxn03962_c0), EC 1.1.1.271
   NADP + GDP-L-fucose <-> NADPH + H+ + GDP-4-dehydro-D-rhamnose  (cytosol)
   Genes: IKGMED_06445

3. D-Glucitol:NAD+ 2-oxidoreductase (rxn00634_c0), EC 1.1.1.124, 1.1.1.138, 1.1.1.14
   NAD + Sorbitol <-> NADH + H+ + D-Fructose  (cytosol)
   Genes: IKGMED_10900

4. L-fucose aldose-ketose-isomerase (rxn02263_c0), EC 5.3.1.25, 5.3.1.3
   L-Fucose <-> L-Fuculose  (cytosol)
   Genes: IKGMED_09455

5. ATP:L-fuculose 1-phosphotransferase (rxn02319_c0), EC 2.7.1.51
   ATP + L-Fuculose -> ADP + H+ + L-Fuculose1-phosphate  (cytosol)
   Genes: IKGMED_09445

6. D-Mannose 6-phosphate 1,6-phosphomutase (rxn01329_c0), EC 5.4.2.8
   D-mannose-6-phosphate <-> D-Mannose1-phosphate  (cytosol)
   Genes: IKGMED_00810

7. GTP:alpha-D-mannose-1-phosphate guanylyltransferase (rxn00641_c0), EC 2.7.7.13
   GTP + D-Mannose1-phosphate -> PPi + GDP-mannose  (cytosol)
   Genes: IKGMED_06135

8. GDP-mannose 4,6-hydro-lyase (GDP-4-dehydro-6-deoxy-D-mannose-forming) (rxn00642_c0), EC 4.2.1.47
   GDP-mannose -> H2O + GDP-4-dehydro-D-rhamnose  (cytosol)
   Genes: IKGMED_06450

9. GDP:D-mannose-1-phosphate guanylyltransferase (rxn00640_c0), EC 2.7.7.22
   GDP + D-Mannose1-phosphate -> Phosphate + GDP-mannose  (cytosol)
   Genes: IKGMED_06135